Cardiolipin Biosynthesis CL(18:1(9Z)/18:3(9Z,12Z,15Z)/20:1(13Z)/20:1(13Z)) (SMP0081696, PW082712)

Organism: Arabidopsis thaliana
Category: Metabolite Pathway / Metabolic

Summary:
Cardiolipin (CL) is an important component of the inner mitochondrial membrane, and it is essential for the optimal function of numerous enzymes that are involved in mitochondrial energy metabolism (Wikipedia). Cardiolipin biosynthesis occurs mainly in the mitochondria. All membrane-localized enzymes are coloured dark green in the image. First, dihydroxyacetone phosphate (or glycerone phosphate) from glycolysis is used by the chloroplastic enzyme glycerol-3-phosphate dehydrogenase [NAD(+)] to synthesize sn-glycerol 3-phosphate. Second, the mitochondrial enzyme glycerol-3-phosphate acyltransferase esterifies an acyl-group to the sn-1 position of sn-glycerol 3-phosphate to form 1-acyl-sn-glycerol 3-phosphate (lysophosphatidic acid or LPA). Third, the enzyme 1-acyl-sn-glycerol-3-phosphate acyltransferase converts LPA into phosphatidic acid (PA or 1,2-diacyl-sn-glycerol 3-phosphate) by esterifying an acyl-group to the sn-2 position of the glycerol backbone. PA is then transferred to the inner mitochondrial membrane to continue cardiolipin synthesis. Fourth, magnesium-dependent phosphatidate cytidylyltransferase catalyzes the conversion of PA into CDP-diacylglycerol. Fifth, CDP-diacylglycerol--glycerol-3-phosphate 3-phosphatidyltransferase synthesizes phosphatidylglycerophosphate (PGP). Sixth, phosphatidylglycerophosphatase and protein-tyrosine phosphatase dephosphorylates PGP to form phosphatidylglycerol (PG). Last, cardiolipin synthase catalyzes the synthesis of cardiolipin by transferring a phosphatidyl group from a second CDP-diacylglycerol to PG. It requires a divalent metal cation cofactor.

Proteins:
Cardiolipin synthase (CMP-forming), mitochondrial (CLS, Q93YW7); Phosphatidate cytidylyltransferase 1 (CDS1, O04928); 1-acyl-sn-glycerol-3-phosphate acyltransferase 3 (LPAT3, Q9SYC8); Putative dual specificity protein phosphatase DSP8 (AT2G35680, Q9ZQP1); glycerol-3-phosphate acyltransferase 1 (GPAT1, Q9SHJ5); CDP-diacylglycerol--glycerol-3-phosphate 3-phosphatidyltransferase 1, chloroplastic (PGP1, O80952); Glycerol-3-phosphate dehydrogenase [NAD(+)] 1, chloroplastic (DHAPRD, Q9SCX9)

Metabolites:
CDP-DG(18:1(9Z)/18:3(9Z,12Z,15Z)); CDP-DG(20:1(13Z)/20:1(13Z)); CL(18:1(9Z)/18:3(9Z,12Z,15Z)/20:1(13Z)/20:1(13Z)); Coenzyme A; Cytidine monophosphate; Cytidine triphosphate; Dihydroxyacetone phosphate; Glycerol 3-phosphate; Hydrogen Ion; LPA(18:1(9Z)/0:0); NAD; NADH; Oleoyl-CoA; PA(18:1(9Z)/18:3(9Z,12Z,15Z)); PG(18:1(9Z)/18:3(9Z,12Z,15Z)); PGP(18:1(9Z)/18:3(9Z,12Z,15Z)); Phosphate; Pyrophosphate; Water; alpha-Linolenoyl-CoA

Steps:
1. NADH + Dihydroxyacetone phosphate + Hydrogen Ion => NAD + Glycerol 3-phosphate; enzyme: Glycerol-3-phosphate dehydrogenase [NAD(+)], chloroplastic (DHAPRD)
2. Oleoyl-CoA + Glycerol 3-phosphate => Coenzyme A + LPA(18:1(9Z)/0:0); enzyme: glycerol-3-phosphate acyltransferase 1 (GPAT1)
3. LPA(18:1(9Z)/0:0) + alpha-Linolenoyl-CoA => Coenzyme A + PA(18:1(9Z)/18:3(9Z,12Z,15Z)); enzyme: 1-acyl-sn-glycerol-3-phosphate acyltransferase 3 (LPAT3)
4. Transport: PA(18:1(9Z)/18:3(9Z,12Z,15Z)) [Mitochondrial Outer Membrane] => PA(18:1(9Z)/18:3(9Z,12Z,15Z)) [Mitochondrial Inner Membrane]
5. Cytidine triphosphate + PA(18:1(9Z)/18:3(9Z,12Z,15Z)) => CDP-DG(18:1(9Z)/18:3(9Z,12Z,15Z)) + Pyrophosphate; enzyme: Phosphatidate cytidylyltransferase 1 (CDS1); EC 2.7.7.41
6. CDP-DG(18:1(9Z)/18:3(9Z,12Z,15Z)) + Glycerol 3-phosphate => Cytidine monophosphate + PGP(18:1(9Z)/18:3(9Z,12Z,15Z)); enzyme: CDP-diacylglycerol--glycerol-3-phosphate 3-phosphatidyltransferase 1, chloroplastic (PGP1); EC 2.7.8.5
7. Water + PGP(18:1(9Z)/18:3(9Z,12Z,15Z)) => PG(18:1(9Z)/18:3(9Z,12Z,15Z)) + Phosphate; enzyme: Putative dual specificity protein phosphatase DSP8 (AT2G35680)
8. PG(18:1(9Z)/18:3(9Z,12Z,15Z)) + CDP-DG(20:1(13Z)/20:1(13Z)) => Cytidine monophosphate + CL(18:1(9Z)/18:3(9Z,12Z,15Z)/20:1(13Z)/20:1(13Z)); enzyme: Cardiolipin synthase (CMP-forming), mitochondrial (CLS)

Linked pathways:
Glycolysis via Dihydroxyacetone phosphate

References:
PMID 22409430, PMID 22303259, PMID 9628582, PMID 27862469, PMID 14593172, PMID 12897259, PMID 11130712, PMID 14993207, PMID 9085581, PMID 12068104, PMID 10617197